One subsystem of Path2Models BMID000000141671, a genome-scale metabolic model of Streptococcus dysgalactiae subsp. equisimilis (strain GGS_124): 8 reactions and 4 genes.
The model assigns no subsystems; reactions are grouped by the KEGG pathway of their KEGG reaction, so a group may be only a fragment of its pathway. Arrows are two-way because the pipeline did not curate directions.

- H(+) + pyridoxamine 5'-phosphate(1-) + ADP <=> ATP + pyridoxaminium(1+) in the intracellular. ATP:pyridoxal 5'-phosphotransferase (EC 2.7.1.35), encoded by SDEG_0321 or SDEG_1022.
- H2O + pyridoxamine 5'-phosphate(1-) <=> pyridoxaminium(1+) + phosphate in the intracellular. pyridoxamine-5'-phosphate phosphohydrolase (EC 3.1.3.74), encoded by SDEG_0321 or SDEG_1022.
- H(+) + pyridoxine 5'-phosphate(2-) + ADP <=> ATP + pyridoxine in the intracellular. ATP:pyridoxine 5'-phosphotransferase (EC 2.7.1.-, 2.7.1.35), encoded by SDEG_0321 or SDEG_1022.
- H2O + pyridoxine 5'-phosphate(2-) <=> pyridoxine + phosphate in the intracellular. pyridoxine-5'-phosphate phosphohydrolase (EC 3.1.3.74), encoded by SDEG_0321 or SDEG_1022.
- H2O + 4-(phosphonooxy)-L-threonine <=> 4-hydroxy-L-threonine + phosphate in the intracellular. O-Phospho-4-hydroxy-L-threonine phospho-lyase (adding water) (EC 4.2.3.1), encoded by SDEG_0063.
- 2-oxoglutarate + 4-(phosphonooxy)-L-threonine <=> (R)-3-hydroxy-2-oxo-4-(phosphonatoooxy)butanoate + L-glutamate in the intracellular. O-Phospho-4-hydroxy-L-threonine:2-oxoglutarate aminotransferase (EC 2.6.1.52), encoded by SDEG_0456.
- H(+) + pyridoxal 5'-phosphate + ADP <=> ATP + pyridoxal in the intracellular. ATP:pyridoxal 5'-phosphotransferase (EC 2.7.1.35), encoded by SDEG_0321 or SDEG_1022.
- pyridoxal + phosphate <=> pyridoxal 5'-phosphate + H2O in the intracellular. pyridoxal-5'-phosphate phosphohydrolase (EC 3.1.3.74), encoded by SDEG_0321 or SDEG_1022.

Genes: SDEG_0321, SDEG_1022, SDEG_0063, SDEG_0456

Subsystem: Vitamin B6 metabolism